One subsystem of iND750_with_groups (cnapy-org/metabolic-pathway-maps), a genome-scale metabolic model of Saccharomyces cerevisiae S288C: 9 reactions and 9 genes.

- 2-Methylcitrate → Succinate + Pyruvate in the mitochondria. MCITLm (EC 4.1.3.30), encoded by ICL2.
- Pyruvate + ATP + Bicarbonate → ADP + Phosphate + Oxaloacetate + H+ in the cytosol. Pyruvate carboxylase (EC 6.4.1.1), encoded by PYC1 or PYC2.
- Propanoyl-CoA + H2O + Oxaloacetate → 2-Methylcitrate + H+ + CoA in the cytosol. 2-methylcitrate synthase (EC 2.3.3.5), no gene assigned.
- Oxaloacetate + ATP → ADP + Phosphoenolpyruvate + CO2 in the cytosol. Phosphoenolpyruvate carboxykinase (EC 4.1.1.49), encoded by PCK1.
- Isocitrate → Succinate + Glyoxylate in the cytosol. Isocitrate lyase (EC 4.1.3.1), encoded by ICL1.
- NADP+ + L-Malate → NADPH + Pyruvate + CO2 in the mitochondria. Malic enzyme  NADP   mitochondrial (EC 1.1.1.40), encoded by MAE1.
- NAD+ + L-Malate → NADH + Pyruvate + CO2 in the mitochondria. Malic enzyme  NAD   mitochondrial (EC 1.1.1.38, 1.1.1.39), encoded by MAE1.
- H2O + Glyoxylate + Acetyl-CoA → H+ + L-Malate + CoA in the peroxisome/glyoxysome. Malate synthase (EC 2.3.3.9), encoded by DAL7 or MLS1.
- H2O + D-Fructose 1,6-bisphosphate → Phosphate + D-Fructose 6-phosphate in the cytosol. Fructose-bisphosphatase (EC 3.1.3.11), encoded by FBP1.

Genes: ICL2, PYC1, PYC2, ICL1, MAE1, DAL7, MLS1, PCK1, FBP1

Subsystem: Anaplerotic reactions